Cardiolipin Biosynthesis CL(15:0/21:0/i-21:0/24:0) (PW305914)

Organism: Mus musculus
Category: Metabolic
Propagated by homology from PW223941

Reactions among these elements
1. Dihydroxyacetone phosphate + NADH => Glycerol 3-phosphate + NAD; catalyst: Glycerol-3-phosphate dehydrogenase [NAD(+)], cytoplasmic (Gpd1)
2. CDP-DG(15:0/15:0) + Glycerol 3-phosphate => PGP(15:0/15:0) + Cytidine monophosphate; catalyst: CDP-diacylglycerol--glycerol-3-phosphate 3-phosphatidyltransferase, mitochondrial

Proteins
Glycerol-3-phosphate dehydrogenase [NAD(+)], cytoplasmic (Gpd1, P13707); Glycerol-3-phosphate dehydrogenase [NAD(+)], cytoplasmic (Gpd1, Q5DTS5); 1-Acyl-sn-glycerol-3-phosphate acyltransferase epsilon (Agpat5, Q9D1E8); 1-acyl-sn-glycerol-3-phosphate acyltransferase epsilon (Agpat5, Q8CGN6); Phosphatidate cytidylyltransferase 2 (Cds2, Q99L43); Phosphatidate cytidylyltransferase 2 (Cds2, Q6NSU1); CDP-diacylglycerol--glycerol-3-phosphate 3-phosphatidyltransferase, mitochondrial (Pgs1, Q8BHF7); CDP-diacylglycerol--glycerol-3-phosphate 3-phosphatidyltransferase, mitochondrial (Pgs1, Q8R4R7); Phosphatidylglycerophosphatase and protein-tyrosine phosphatase 1 (Ptpmt1, Q66GT5); Phosphatidylglycerophosphatase and protein-tyrosine phosphatase 1 (Ptpmt1, Q9D622); Glycerol-3-phosphate acyltransferase; Cardiolipin synthase

Genes in the diagram
Gpam, Crls1

Metabolites
CDP-DG(15:0/15:0); Coenzyme A; Cytidine monophosphate; Cytidine triphosphate; Dihydroxyacetone phosphate; Glycerol 3-phosphate; Hydrogen Ion; LysoPA(15:0/0:0); NAD; NADH; Oleoyl-CoA; PA(15:0/15:0); PG(16:0/16:0); PGP(15:0/15:0); Phosphate; Pyrophosphate; Tetradecanoyl-CoA ; Water

Summary
Cardiolipin (CL) is an important component of the inner mitochondrial membrane where it constitutes about 20% of the total lipid composition. It is essential for the optimal function of numerous enzymes that are involved in mitochondrial energy metabolism (Wikipedia). Cardiolipin biosynthesis occurs mainly in the mitochondria, but there also exists an alternative synthesis route for CDP-diacylglycerol that takes place in the endoplasmic reticulum. This second route may supplement this pathway. All membrane-localized enzymes are coloured dark green in the image. First, dihydroxyacetone phosphate (or glycerone phosphate) from glycolysis is used by the cytosolic enzyme glycerol-3-phosphate dehydrogenase [NAD(+)] to synthesize sn-glycerol 3-phosphate. Second, the mitochondrial outer membrane enzyme glycerol-3-phosphate acyltransferase esterifies an acyl-group to the sn-1 position of sn-glycerol 3-phosphate to form 1-acyl-sn-glycerol 3-phosphate (lysophosphatidic acid or LPA). Third, the enzyme 1-acyl-sn-glycerol-3-phosphate acyltransferase converts LPA into phosphatidic acid (PA or 1,2-diacyl-sn-glycerol 3-phosphate) by esterifying an acyl-group to the sn-2 position of the glycerol backbone. PA is then transferred to the inner mitochondrial membrane to continue cardiolipin synthesis. Fourth, magnesium-dependent phosphatidate cytidylyltransferase catalyzes the conversion of PA into CDP-diacylglycerol. Fifth, CDP-diacylglycerol--glycerol-3-phosphate 3-phosphatidyltransferase synthesizes phosphatidylglycerophosphate (PGP). Sixth, phosphatidylglycerophosphatase and protein-tyrosine phosphatase dephosphorylates PGP to form phosphatidylglycerol (PG). Last, cardiolipin synthase catalyzes the synthesis of cardiolipin by transferring a phosphatidyl group from a second CDP-diacylglycerol to PG. It requires a divalent metal cation cofactor.